HOT1A3_BlastKOALA_KEGG_gapfill_model_SEED_model (wosnat/HOT1A3-model): Terpenoid backbone biosynthesis
Organism: an organism or community that the file does not name
13 reactions and 10 genes.
The model file names no subsystems; reactions are grouped by the subsystem or pathway that their identifiers have in BiGG, VMH, KEGG or MetaCyc, so a group may be only a fragment of its pathway.

1. 1-Deoxy-D-xylulose-5-phosphate isomeroreductase, EC 1.1.1.267
   NADP + 2-C-methyl-D-erythritol4-phosphate <-> NADPH + H+ + 1-deoxy-D-xylulose5-phosphate  (cytosol_0)
   Genes: ACZ81_RS04860

2. Mevalonate NADP plus oxidoreductase CoA acylating, EC 1.1.1.34
   2 NADPH + 2 H+ + HMG-CoA -> 2 NADP + CoA + Mevalonic acid  (cytosol_0)
   Genes: ACZ81_RS03575

3. CTP: 2-C-Methyl-D-erythritol 4-phosphate cytidylyltransferase, EC 2.7.7.60
   CTP + 2-C-methyl-D-erythritol4-phosphate -> PPi + 4--cytidine5-diphospho-2-C-methyl-D-erythritol  (cytosol_0)
   Genes: ACZ81_RS02745

4. ATP 4 Cytidine 5 diphospho 2 C methyl D erythritol 2 phosphotransferase, EC 2.7.1.148
   ATP + 4--cytidine5-diphospho-2-C-methyl-D-erythritol -> ADP + H+ + 2-phospho-4--cytidine5-diphospho-2-C-methyl-D-erythritol  (cytosol_0)
   Genes: ACZ81_RS07315

5. 2 Phospho 4 cytidine 5 diphospho 2 C methyl D erythritol CMP lyase cyclizing, EC 4.6.1.12
   2-phospho-4--cytidine5-diphospho-2-C-methyl-D-erythritol <-> CMP + 2-C-methyl-D-erythritol2-4-cyclodiphosphate  (cytosol_0)
   Genes: ACZ81_RS02740

6. (E)-4-hydroxy-3-methylbut-2-en-1-yl-diphosphate:oxidized ferredoxinoxidoreductase (hydrating), EC 1.17.7.1
   2 H+ + 2-C-methyl-D-erythritol2-4-cyclodiphosphate + 2 Reducedferredoxin -> H2O + 1-Hydroxy-2-methyl-2-butenyl 4-diphosphate + 2 Oxidizedferredoxin  (cytosol_0)
   Genes: ACZ81_RS13475

7. 1-hydroxy-2-methyl-2-(E)-butenyl 4-diphosphate reductase (dmpp), EC 1.17.1.2
   NADH + H+ + 1-Hydroxy-2-methyl-2-butenyl 4-diphosphate -> H2O + NAD + DMAPP  (cytosol_0)
   Genes: ACZ81_RS13240

8. Dimethylallyl-diphosphate:isopentenyl-diphosphate, EC 2.5.1.1
   Isopentenyldiphosphate + DMAPP -> PPi + H+ + Geranyldiphosphate  (cytosol_0)
   Genes: ACZ81_RS12995

9. Geranyl-diphosphate:isopentenyl-diphosphate geranyltrans-transferase, EC 2.5.1.10
   Isopentenyldiphosphate + Geranyldiphosphate -> PPi + H+ + Farnesyldiphosphate  (cytosol_0)
   Genes: ACZ81_RS12995

10. Undecaprenyl diphosphate synthase, EC 2.5.1.31
   8 Isopentenyldiphosphate + Farnesyldiphosphate -> 8 PPi + 8 H+ + Bactoprenyl diphosphate  (cytosol_0)
   Genes: ACZ81_RS04850

11. 2E 6E farnesyl diphosphate isopentenyl diphosphate farnesyltranstransferase adding 5 isopentenyl units, EC 2.5.1.90
   5 Isopentenyldiphosphate + Farnesyldiphosphate -> 5 PPi + 5 H+ + Farnesylfarnesylgeraniol  (cytosol_0)
   Genes: ACZ81_RS02670

12. isopentenyl-diphosphate:NAD(P)+ oxidoreductase, EC 1.17.1.2
   NADPH + H+ + 1-Hydroxy-2-methyl-2-butenyl 4-diphosphate -> H2O + NADP + Isopentenyldiphosphate  (cytosol_0)
   Genes: ACZ81_RS13240

13. 2E 6E farnesyl diphosphate isopentenyl diphosphate cistransferase adding 8 isopentenyl units, EC 2.5.1.31
   7 Isopentenyldiphosphate + trans,trans,cis-Geranylgeranyl diphosphate -> 7 PPi + 7 H+ + Bactoprenyl diphosphate  (cytosol_0)
   Genes: ACZ81_RS04850

Genes: ACZ81_RS04860, ACZ81_RS03575, ACZ81_RS02740, ACZ81_RS07315, ACZ81_RS13240, ACZ81_RS02745, ACZ81_RS12995, ACZ81_RS04850, ACZ81_RS13475, ACZ81_RS02670